Fatty acid oxidation in Acinetobacter baumannii OIFC110
Subsystem of AGORA2 Acinetobacter baumannii OIFC110, a genome-scale metabolic model of Acinetobacter baumannii OIFC110, version 2.01. It holds 8 reactions and 9 genes.

1. acetyl-CoA C-acyltransferase (butanoyl-CoA) (r), EC 2.3.1.16
   Acetyl-CoA + Butanoyl-CoA ⇌ 3-Oxohexanoyl-CoA + Coenzyme A  (cytosol)
   Genes: (ACIN5110_RS07735 or ACIN5110_RS16300 or ACIN5110_RS10655 or ACIN5110_RS20730 or ACIN5110_RS16345) or (ACIN5110_RS16300 or ACIN5110_RS07735 or ACIN5110_RS10655 or ACIN5110_RS21910 or ACIN5110_RS16345 or ACIN5110_RS20730)

2. acetyl-CoA C-acyltransferase (hexanoyl-CoA) (r), EC 2.3.1.16
   Acetyl-CoA + Hexanoyl-CoA (n-C6:0CoA) ⇌ 3-Oxooctanoyl-CoA + Coenzyme A  (cytosol)
   Genes: ACIN5110_RS10655 or ACIN5110_RS16300 or ACIN5110_RS07735 or ACIN5110_RS16345 or ACIN5110_RS20730

3. acetyl-CoA C-acyltransferase (octanoyl-CoA) (r), EC 2.3.1.16
   Acetyl-CoA + Octanoyl-CoA (n-C8:0CoA) ⇌ 3-Oxodecanoyl-CoA + Coenzyme A  (cytosol)
   Genes: ACIN5110_RS20730 or ACIN5110_RS16345 or ACIN5110_RS10655 or ACIN5110_RS07735 or ACIN5110_RS16300

4. acetyl-CoA C-acyltransferase (decanoyl-CoA) (r), EC 2.3.1.16
   Acetyl-CoA + Decanoyl-CoA (n-C10:0CoA) ⇌ 3-Oxododecanoyl-CoA + Coenzyme A  (cytosol)
   Genes: ACIN5110_RS10655 or ACIN5110_RS16300 or ACIN5110_RS07735 or ACIN5110_RS16345 or ACIN5110_RS20730

5. acetyl-CoA C-acyltransferase (dodecanoyl-CoA) (r), EC 2.3.1.16
   Acetyl-CoA + Dodecanoyl-CoA (n-C12:0CoA) ⇌ 3-Oxotetradecanoyl-CoA + Coenzyme A  (cytosol)
   Genes: ACIN5110_RS20730 or ACIN5110_RS16345 or ACIN5110_RS10655 or ACIN5110_RS07735 or ACIN5110_RS16300

6. acetyl-CoA C-acyltransferase (tetradecanoyl-CoA) (r), EC 2.3.1.16
   Acetyl-CoA + Tetradecanoyl-CoA (n-C14:0CoA) ⇌ 3-oxopalmitoyl-CoA(4-) + Coenzyme A  (cytosol)
   Genes: ACIN5110_RS16345 or ACIN5110_RS20730 or ACIN5110_RS16300 or ACIN5110_RS07735 or ACIN5110_RS10655

7. Acetyl Coenzyme A Acp Transacylase, EC 2.3.1.38
   acyl carrier protein + Acetyl-CoA ⇌ Acetyl-ACP + Coenzyme A  (cytosol)
   Genes: unknown gene and ACIN5110_RS12145

8. Malonyl Coenzyme A-Acp Transacylase, EC 2.3.1.85
   acyl carrier protein + Malonyl-CoA ⇌ Coenzyme A + Malonyl-[acyl-carrier protein]  (cytosol)
   Genes: ACIN5110_RS11890 or ACIN5110_RS17495

Genes: ACIN5110_RS07735, ACIN5110_RS16300, ACIN5110_RS10655, ACIN5110_RS20730, ACIN5110_RS16345, ACIN5110_RS21910, ACIN5110_RS12145, ACIN5110_RS11890, ACIN5110_RS17495